chitin degradation to ethanol in an organism or community that the file does not name
Subsystem of CFT073 (PaulineGHG/aucomana), a genome-scale metabolic model of an organism or community that the file does not name. It holds 3 reactions and 4 genes.

1. Acetyl-coenzyme A synthetase (ACETATE--COA-LIGASE-RXN)
   coenzyme A + ATP + acetate => AMP + acetyl-CoA + diphosphate  (cytosol)
   Genes: c5064

2. Malate synthase G (MALSYN-RXN)
   glyoxylate + acetyl-CoA + H2O => H+ + (S)-malate + coenzyme A  (cytosol)
   Genes: (c3705) or (c4971)

3. NAD-dependent malic enzyme (1.1.1.39-RXN)
   (S)-malate + NAD+ => pyruvate + CO2 + NADH  (cytosol)
   Genes: c1912